Reactions with no subsystem in Homo sapiens
Subsystem of TK_10_Zielinski_2017_core (PhysiCelldFBA/dfba_sbml_models), a genome-scale metabolic model of Homo sapiens. It holds 21 reactions and 15 genes.

1. acetyl-CoA C-acetyltransferase
   2 Acetyl-CoA <=> Acetoacetyl-CoA + CoA  (cytosol)
   Genes: ACAT2

2. Hydroxymethylglutaryl CoA synthase (ir)
   Acetoacetyl-CoA + Acetyl-CoA + H2O => CoA + H+ + Hydroxymethylglutaryl-CoA  (cytosol)
   Genes: HMGCS1 or HMGCS1

3. acetyl-CoA C-acetyltransferase, mitochondrial
   2 Acetyl-CoA <=> Acetoacetyl-CoA + CoA  (mitochondrion)
   Genes: (HADHA and HADHB) or ACAT1

4. adenylosuccinate lyase
   N6-(1,2-Dicarboxyethyl)-AMP => AMP + Fumarate  (cytosol)
   Genes: ADSL or ADSL

5. adenylosuccinate lyase
   (S)-2-[5-Amino-1-(5-phospho-D-ribosyl)imidazole-4-carboxamido]succinate => 5-Amino-1-(5-Phospho-D-ribosyl)imidazole-4-carboxamide + Fumarate  (cytosol)
   Genes: ADSL or ADSL

6. aspartate carbamoyltransferase (reversible)
   L-Aspartate + Carbamoyl phosphate <=> N-Carbamoyl-L-aspartate + H+ + Phosphate  (cytosol)
   Genes: CAD

7. C-14 sterol reductase
   4,4-dimethylcholesta-8,14,24-trienol + H+ + NADPH <=> 4,4-dimethylzymosterol + NADP+  (endoplasmic reticulum)
   Genes: TM7SF2

8. carnitine O-acetyltransferase
   Acetyl-CoA + L-Carnitine <=> O-Acetylcarnitine + CoA  (cytosol)

9. cytidylate kinase (CMP,CTP)
   CMP + CTP <=> 2 CDP  (cytosol)
   Genes: CMPK1

10. glutamate dehydrogenase (NAD) (mitochondrial)
   L-Glutamate + H2O + NAD+ => 2-Oxoglutarate + H+ + NADH + Ammonium  (mitochondrion)
   Genes: GLUD2 or GLUD1

11. Isocitrate dehydrogenase (NADP+)
   Isocitrate + NADP+ <=> 2-Oxoglutarate + CO2 + NADPH  (mitochondrion)
   Genes: IDH2

12. carboxylic acid dissociation
   H+ + Bicarbonate <=> carbonic acid  (cytosol)

13. RE0344C
   H2O + Stearoyl-CoA (n-C18:0CoA) <=> CoA + H+ + octadecanoate (n-C18:0)  (cytosol)
   Genes: ACOT6 or ACOT1 or BAAT

14. biomass_reaction
   0.587929 L-Alanine [cytosol] + 0.38028 L-Arginine [cytosol] + 0.323313 L-Asparagine [cytosol] + 0.261396 L-Aspartate [cytosol] + 35 ATP [cytosol] + 0.000614778 cardiolipin (homo sapiens) [cytosol] + 0.0329278 CTP [cytosol] + 0.0010165 diacylglycerol (homo sapiens) [cytosol] + 0.0291149 dATP [cytosol] + 0.0195392 dCTP [cytosol] + 0.0194962 dGTP [cytosol] + 0.0290926 dTTP [cytosol] + 0.319051 L-Glutamine [cytosol] + 0.387401 L-Glutamate [cytosol] + 0.504294 Glycine [cytosol] + 0.0339559 glycogen, structure 2 (glycogenin-1,6-{7[1,4-Glc], 4[1,4-Glc]}) [cytosol] + 0.0551176 GTP [cytosol] + 35 H2O [cytosol] + 0.00816736 Hexadecanoate (n-C16:0) [cytosol] + 0.0032651 Hexadecenoate (n-C16:1) [cytosol] + 0.319813 L-Isoleucine [cytosol] + 0.548692 L-Leucine [cytosol] + 0.00243284 lysophosphatidylcholine (homo sapiens) [cytosol] + 0.552717 L-Lysine [cytosol] + 0.0014338 monoacylglycerol 2 (homo sapiens) [cytosol] + 0.00488557 octadecanoate (n-C18:0) [cytosol] + 0.0276592 octadecenoate (n-C18:1) [cytosol] + 0.010483 phosphatidic acid (homo sapiens) [cytosol] + 0.00493977 phosphatidylinositol (homo sapiens) [cytosol] + 0.0225312 Phosphatidylcholine (homo sapiens) [cytosol] + 0.0179348 phosphatidylethanolamine (homo sapiens) [cytosol] + 0.170743 L-Phenylalanine [cytosol] + 0.00670512 phosphatidylserine (homo sapiens) [cytosol] + 0.385852 L-Serine [cytosol] + 0.0100603 sphingomyelin (homo sapiens) [cytosol] + 0.378004 L-Threonine [cytosol] + 0.0398475 L-Tryptophan [cytosol] + 0.150141 L-Tyrosine [cytosol] + 0.062362 UTP [cytosol] + 0.385554 L-Valine [cytosol] + 0.23785 L-Proline [mitochondrion] + 0.0287422 Cholesterol [endoplasmic reticulum] + 0.0245386 cholesterol ester [endoplasmic reticulum] => 35 ADP [cytosol] + 35 H+ [cytosol] + 35 Phosphate [cytosol]

15. RE3245C
   H2O + Octadecenoyl-CoA (n-C18:1CoA) => CoA + H+ + octadecenoate (n-C18:1)  (cytosol)

16. RE3347C
   FAD + H+ + NADH => FADH2 + NAD+  (cytosol)

17. THR3D
   NAD+ + L-Threonine => H+ + NADH + L-2-Amino-3-oxobutanoate  (cytosol)

18. FTHFDHm
   10-Formyltetrahydrofolate + H2O + NADP+ => CO2 + H+ + NADPH + 5,6,7,8-Tetrahydrofolate  (mitochondrion)

19. DM_nadph[c]
   NADPH => H+ + NADP+  (cytosol)

20. DM_nadph[m]
   NADPH => H+ + NADP+  (mitochondrion)

21. DM_nadh_trans[m]
   NADH + NADP+ => NAD+ + NADPH  (mitochondrion)